# Carotenoid biosynthesis - Mycobacterium tuberculosis KZN 605
KEGG pathway mtz00906
Organism: Mycobacterium tuberculosis KZN 605 (Prokaryotes > Bacteria > Actinomycetota > Mycobacterium)
Genes are placed on KEGG's reference pathway by orthology. The organism may not use every step.
Class: Metabolism > Metabolism of terpenoids and polyketides

## Reactions
  Geranylgeranyl diphosphate => Prephytoene diphosphate. 2 Geranylgeranyl diphosphate <=> Diphosphate + Prephytoene diphosphate (R02065, EC 2.5.1.32). Catalysed by 15-cis-phytoene synthase: TBXG_003423.
  Prephytoene diphosphate => 15-cis-Phytoene. Prephytoene diphosphate <=> Diphosphate + 15-cis-Phytoene (R04218, EC 2.5.1.32). Catalysed by 15-cis-phytoene synthase: TBXG_003423.
  Prephytoene diphosphate => 15-cis-Phytoene. Prephytoene diphosphate <=> all-trans-Phytoene + Diphosphate (R07270, EC 2.5.1.32). Catalysed by 15-cis-phytoene synthase: TBXG_003423.
